UTI89 (AuReMe/MeneVal): adenosine nucleotides degradation II
Organism: an organism or community that the file does not name
5 reactions and 13 genes.

1. UDP-sugar hydrolase (5'-nucleotidase) (AMP-DEPHOSPHORYLATION-RXN)
   AMP + H2O → adenosine + phosphate  (cytosol)
   Genes: (UTI89_C5083) or (UTI89_C0508) or (UTI89_C4530 and UTI89_C4527 and UTI89_C4528) or (UTI89_C2573) or (UTI89_C3115)

2. adenosine deaminase (ADENODEAMIN-RXN)
   adenosine + H+ + H2O → inosine + ammonium  (cytosol)
   Genes: UTI89_C1811

3. purine nucleoside phosphorylase (INOPHOSPHOR-RXN)
   inosine + phosphate ⇌ hypoxanthine + α-D-ribose-1-phosphate  (cytosol)
   Genes: UTI89_C5155

4. xanthine dehydrogenase iron-sulfur binding subunit (RXN-7682)
   hypoxanthine + NAD+ + H2O → xanthine + NADH + H+  (cytosol)
   Genes: (UTI89_C3251) or (UTI89_C3253) or (UTI89_C3252) or (UTI89_C3260)

5. xanthine dehydrogenase iron-sulfur binding subunit (RXN0-901)
   xanthine + H2O + NAD+ ⇌ urate + NADH + H+  (cytosol)
   Genes: (UTI89_C3251) or (UTI89_C3253) or (UTI89_C3252) or (UTI89_C3260)